Pathway: Biosynthesis of secondary metabolites - Escherichia coli LY180 (part 3 of 3)
KEGG pathway ecol01110
Organism: Escherichia coli LY180 (Prokaryotes > Bacteria > Enterobacteria > Escherichia)
Derived from the reference map by orthology, which does not show that the pathway is active here.

## Further reactions
N-Acetyl-L-glutamate 5-semialdehyde <=> N-Acetyl-L-glutamate 5-phosphate. N-Acetyl-L-glutamate 5-semialdehyde + Orthophosphate + NADP+ <=> N-Acetyl-L-glutamate 5-phosphate + NADPH + H+ (R03443, EC 1.2.1.38). Catalysed by N-acetyl-gamma-glutamyl-phosphate reductase: LY180_20770.
L-Ornithine <=> Putrescine. L-Ornithine <=> Putrescine + CO2 (R00670, EC 4.1.1.17). Catalysed by ornithine decarboxylase: LY180_03680, LY180_15285.
N-Methylputrescine <=> 1-Methylpyrrolinium. N-Methylputrescine + Oxygen + H+ <=> 1-Methylpyrrolinium + Hydrogen peroxide + Ammonia (R04027, EC 1.4.3.21). Catalysed by primary-amine oxidase: tynA.
S-Adenosylmethioninamine + Putrescine <=> Spermidine. S-Adenosylmethioninamine + Putrescine <=> 5'-Methylthioadenosine + Spermidine (R01920, EC 2.5.1.16). Catalysed by spermidine synthase: LY180_00585.
sn-Glycerol 3-phosphate <=> Glycerone phosphate. sn-Glycerol 3-phosphate + NAD+ <=> Glycerone phosphate + NADH + H+ (R00842, EC 1.1.1.94). Catalysed by glycerol-3-phosphate dehydrogenase (NAD(P)+): LY180_18590.
sn-Glycerol 3-phosphate <=> Glycerone phosphate. sn-Glycerol 3-phosphate + NADP+ <=> Glycerone phosphate + NADPH + H+ (R00844, EC 1.1.1.94). Catalysed by glycerol-3-phosphate dehydrogenase (NAD(P)+): LY180_18590.
sn-Glycerol 3-phosphate <=> Glycerone phosphate. sn-Glycerol 3-phosphate + FAD <=> Glycerone phosphate + FADH2 (R00848, EC 1.1.5.3). Catalysed by glycerol-3-phosphate dehydrogenase: glpA (LY180_11655), glpD (LY180_17565); glycerol-3-phosphate dehydrogenase subunit C: glpC (LY180_11665).
sn-Glycerol 3-phosphate <=> 1-Acyl-sn-glycerol 3-phosphate. sn-Glycerol 3-phosphate + Acyl-CoA <=> 1-Acyl-sn-glycerol 3-phosphate + CoA (R00851, EC 2.3.1.15). Catalysed by glycerol-3-phosphate O-acyltransferase: LY180_21230.
sn-Glycerol 3-phosphate <=> 1-Acyl-sn-glycerol 3-phosphate. Acyl phosphate + sn-Glycerol 3-phosphate <=> 1-Acyl-sn-glycerol 3-phosphate + Orthophosphate (R12241, EC 2.3.1.275). Catalysed by acyl phosphate:glycerol-3-phosphate acyltransferase: LY180_15790.
D-Ribulose 5-phosphate <=> D-Xylulose 5-phosphate (R01529, EC 5.1.3.1). Catalysed by ribulose-phosphate 3-epimerase: LY180_17360.
2-Polyprenyl-6-methoxyphenol <=> 2-Polyprenyl-6-methoxy-1,4-benzoquinone. 2-Polyprenyl-6-methoxyphenol + Oxygen <=> 2-Polyprenyl-6-methoxy-1,4-benzoquinone + H2O (R08773, EC 1.14.13.-). Catalysed by 2-octaprenyl-6-methoxyphenol hydroxylase: LY180_14965.
2-Polyprenyl-6-methoxy-1,4-benzoquinone <=> 2-Polyprenyl-3-methyl-6-methoxy-1,4-benzoquinone. 2-Polyprenyl-6-methoxy-1,4-benzoquinone + S-Adenosyl-L-methionine <=> 2-Polyprenyl-3-methyl-6-methoxy-1,4-benzoquinone + S-Adenosyl-L-homocysteine (R08774). Catalysed by demethylmenaquinone methyltransferase / 2-methoxy-6-polyprenyl-1,4-benzoquinol methylase: ubiE.
2-Polyprenyl-3-methyl-6-methoxy-1,4-benzoquinone <=> 2-Polyprenyl-3-methyl-5-hydroxy-6-methoxy-1,4-benzoquinone. 2-Polyprenyl-3-methyl-6-methoxy-1,4-benzoquinone + Reduced acceptor + Oxygen <=> 2-Polyprenyl-3-methyl-5-hydroxy-6-methoxy-1,4-benzoquinone + Acceptor + H2O (R08775, EC 1.14.13.-). Catalysed by 3-demethoxyubiquinol 3-hydroxylase: ubiF.
D-Fructose 6-phosphate <=> D-Fructose 1,6-bisphosphate. ATP + D-Fructose 6-phosphate <=> ADP + D-Fructose 1,6-bisphosphate (R00756, EC 2.7.1.11). Catalysed by 6-phosphofructokinase 1: LY180_20535; 6-phosphofructokinase 2: LY180_08970.
D-Fructose 1,6-bisphosphate <=> Glycerone phosphate + D-Glyceraldehyde 3-phosphate (R01068, EC 4.1.2.13). Catalysed by fructose-bisphosphate aldolase, class II: LY180_15055; fructose-bisphosphate aldolase, class I: LY180_10965.
D-Glyceraldehyde 3-phosphate <=> Glycerone phosphate (R01015, EC 5.3.1.1). Catalysed by triosephosphate isomerase (TIM): LY180_20555.
D-Glyceraldehyde 3-phosphate <=> 3-Phospho-D-glyceroyl phosphate. D-Glyceraldehyde 3-phosphate + Orthophosphate + NAD+ <=> 3-Phospho-D-glyceroyl phosphate + NADH + H+ (R01061, EC 1.2.1.12). Catalysed by glyceraldehyde 3-phosphate dehydrogenase (phosphorylating): LY180_07375, LY180_09260.
D-Glyceraldehyde 3-phosphate + D-Fructose 6-phosphate <=> D-Erythrose 4-phosphate + D-Xylulose 5-phosphate. D-Fructose 6-phosphate + D-Glyceraldehyde 3-phosphate <=> D-Erythrose 4-phosphate + D-Xylulose 5-phosphate (R01067, EC 2.2.1.1). Catalysed by transketolase: LY180_12630, LY180_15125.
D-Glyceraldehyde 3-phosphate + Sedoheptulose 7-phosphate <=> D-Xylulose 5-phosphate + D-Ribose 5-phosphate. Sedoheptulose 7-phosphate + D-Glyceraldehyde 3-phosphate <=> D-Ribose 5-phosphate + D-Xylulose 5-phosphate (R01641, EC 2.2.1.1). Catalysed by transketolase: LY180_12630, LY180_15125.
D-Ribose 5-phosphate <=> 5-Phospho-alpha-D-ribose 1-diphosphate. ATP + D-Ribose 5-phosphate <=> AMP + 5-Phospho-alpha-D-ribose 1-diphosphate (R01049, EC 2.7.6.1). Catalysed by ribose-phosphate pyrophosphokinase: LY180_06130.
D-Ribose 5-phosphate <=> D-Ribulose 5-phosphate (R01056, EC 5.3.1.6). Catalysed by ribose 5-phosphate isomerase A: LY180_14995; ribose 5-phosphate isomerase B: LY180_21490.
D-Glyceraldehyde 3-phosphate + Sedoheptulose 7-phosphate <=> D-Erythrose 4-phosphate + D-Fructose 6-phosphate. Sedoheptulose 7-phosphate + D-Glyceraldehyde 3-phosphate <=> D-Erythrose 4-phosphate + D-Fructose 6-phosphate (R08575, EC 2.2.1.2). Catalysed by transaldolase: LY180_00045, LY180_12625.
D-Fructose 6-phosphate <=> D-Fructose 1,6-bisphosphate. D-Fructose 1,6-bisphosphate + H2O <=> D-Fructose 6-phosphate + Orthophosphate (R00762, EC 3.1.3.11). Catalysed by fructose-1,6-bisphosphatase II: LY180_15105, LY180_20585; fructose-1,6-bisphosphatase I: LY180_22225.
2-Oxoadipate <=> Glutaryl-CoA. 2-Oxoadipate + CoA + NAD+ <=> Glutaryl-CoA + CO2 + NADH + H+ (R01933, EC 1.2.1.-). Catalysed by dihydrolipoyl dehydrogenase: LY180_00560; 2-oxoglutarate dehydrogenase E2 component (dihydrolipoamide succinyltransferase): LY180_03835.
Indole <=> L-Tryptophan. L-Serine + Indole <=> L-Tryptophan + H2O (R00674, EC 4.2.1.20). Catalysed by tryptophan synthase alpha chain: LY180_06405; tryptophan synthase beta chain: LY180_06410.
S-Adenosyl-L-methionine <=> S-Adenosylmethioninamine. S-Adenosyl-L-methionine + H+ <=> S-Adenosylmethioninamine + CO2 (R00178, EC 4.1.1.50). Catalysed by S-adenosylmethionine decarboxylase: LY180_00580.
Shikimate <=> 3-Dehydroshikimate. Shikimate + NAD+ <=> 3-Dehydroshikimate + NADH + H+ (R06847, EC 1.1.1.282). Catalysed by quinate/shikimate dehydrogenase: LY180_08815.
L-Arginine <=> Agmatine. L-Arginine <=> Agmatine + CO2 (R00566, EC 4.1.1.19). Catalysed by arginine decarboxylase: LY180_21625; arginine decarboxylase: LY180_15155.
Agmatine <=> Putrescine. Agmatine + H2O <=> Putrescine + Urea (R01157, EC 3.5.3.11). Catalysed by agmatinase: LY180_15135.
Prephenate <=> 3-(4-Hydroxyphenyl)pyruvate. Prephenate + NAD+ <=> 3-(4-Hydroxyphenyl)pyruvate + CO2 + NADH + H+ (R01728, EC 1.3.1.12). Catalysed by chorismate mutase / prephenate dehydrogenase: tyrA.
Isocitrate <=> Oxalosuccinate. Isocitrate + NADP+ <=> Oxalosuccinate + NADPH + H+ (R01899, EC 1.1.1.42). Catalysed by isocitrate dehydrogenase: LY180_05885.
Oxalosuccinate <=> 2-Oxoglutarate. Oxalosuccinate <=> 2-Oxoglutarate + CO2 (R00268, EC 1.1.1.42). Catalysed by isocitrate dehydrogenase: LY180_05885.
(S)-Malate <=> Oxaloacetate. (S)-Malate + Quinone <=> Oxaloacetate + Hydroquinone (R00361, EC 1.1.5.4). Catalysed by malate dehydrogenase (quinone): LY180_11540.
(S)-Malate <=> Fumarate. (S)-Malate <=> Fumarate + H2O (R01082, EC 4.2.1.2). Catalysed by fumarate hydratase D: LY180_08730; fumarate hydratase, class I: LY180_08405, LY180_21650; fumarate hydratase, class II: fumC (LY180_08400); fumarate hydratase E: LY180_15100.
D-Glucose 1-phosphate <=> alpha-D-Glucose 6-phosphate (R00959, EC 5.4.2.2). Catalysed by phosphoglucomutase: LY180_03670.
alpha-D-Glucose 6-phosphate <=> beta-D-Glucose 6-phosphate (R02739, EC 5.1.3.15, 5.3.1.9). Catalysed by glucose-6-phosphate 1-epimerase: LY180_09265; glucose-6-phosphate isomerase: pgi (LY180_21130).
beta-D-Glucose 6-phosphate <=> D-Glucono-1,5-lactone 6-phosphate. beta-D-Glucose 6-phosphate + NADP+ <=> D-Glucono-1,5-lactone 6-phosphate + NADPH + H+ (R02736, EC 1.1.1.363, 1.1.1.49). Catalysed by glucose-6-phosphate 1-dehydrogenase: LY180_09635.
D-Glucono-1,5-lactone 6-phosphate <=> 6-Phospho-D-gluconate. D-Glucono-1,5-lactone 6-phosphate + H2O <=> 6-Phospho-D-gluconate (R02035, EC 3.1.1.31). Catalysed by 6-phosphogluconolactonase: LY180_04040.
6-Phospho-D-gluconate <=> D-Ribulose 5-phosphate. 6-Phospho-D-gluconate + NADP+ <=> D-Ribulose 5-phosphate + CO2 + NADPH + H+ (R01528, EC 1.1.1.44). Catalysed by 6-phosphogluconate dehydrogenase: LY180_10440.
6-Phospho-D-gluconate <=> D-Ribulose 5-phosphate. 6-Phospho-D-gluconate + NAD+ <=> D-Ribulose 5-phosphate + CO2 + NADH + H+ (R10221, EC 1.1.1.343). Catalysed by 6-phosphogluconate dehydrogenase: LY180_10440.
beta-D-Glucose 6-phosphate <=> D-Glucono-1,5-lactone 6-phosphate. beta-D-Glucose 6-phosphate + NAD+ <=> D-Glucono-1,5-lactone 6-phosphate + NADH + H+ (R10907, EC 1.1.1.363). Catalysed by glucose-6-phosphate 1-dehydrogenase: LY180_09635.
alpha-D-Glucose 6-phosphate <=> beta-D-Fructose 6-phosphate (R02740, EC 5.3.1.9). Catalysed by glucose-6-phosphate isomerase: pgi.
alpha-D-Glucose 6-phosphate <=> D-Fructose 6-phosphate (R13199, EC 5.3.1.9). Catalysed by glucose-6-phosphate isomerase: pgi.
D-Glucose 1-phosphate <=> D-Glucose 6-phosphate (R08639, EC 5.4.2.2). Catalysed by phosphoglucomutase: LY180_03670.
D-Glucose 6-phosphate <=> D-Glucose. ATP + D-Glucose <=> ADP + D-Glucose 6-phosphate (R00299, EC 2.7.1.2). Catalysed by glucokinase: glk (LY180_12315).
D-Gluconic acid <=> 6-Phospho-D-gluconate. ATP + D-Gluconic acid <=> ADP + 6-Phospho-D-gluconate (R01737, EC 2.7.1.12). Catalysed by gluconokinase: gntK (LY180_17635), gntK (LY180_22405).
D-Glucose <=> D-Glucono-1,5-lactone. D-Glucose + Ubiquinone <=> D-Glucono-1,5-lactone + Ubiquinol (R06620, EC 1.1.5.2). Catalysed by quinoprotein glucose dehydrogenase: LY180_00600.
D-Glucose 6-phosphate <=> D-Fructose 6-phosphate (R00771, EC 5.3.1.9). Catalysed by glucose-6-phosphate isomerase: pgi.
1D-myo-Inositol 3-phosphate <=> myo-Inositol. 1D-myo-Inositol 3-phosphate + H2O <=> myo-Inositol + Orthophosphate (R01187, EC 3.1.3.25). Catalysed by myo-inositol-1(or 4)-monophosphatase: LY180_12985.
Starch <=> D-Glucose 1-phosphate. Starch + Orthophosphate <=> Amylose + D-Glucose 1-phosphate (R02111, EC 2.4.1.1). Catalysed by glycogen phosphorylase: LY180_17595; 4-alpha-glucanotransferase: malQ (LY180_17520).
Starch <=> Maltose + Dextrin. Starch <=> Dextrin + Maltose (R02112, EC 3.2.1.1). Catalysed by alpha-amylase: LY180_10000, malS (LY180_18360).
Maltodextrin <=> Maltose. Maltodextrin + H2O <=> Maltose (R11262, EC 3.2.1.1). Catalysed by alpha-amylase: LY180_10000, malS.
alpha,alpha-Trehalose <=> D-Glucose. alpha,alpha-Trehalose + H2O <=> 2 D-Glucose (R00010, EC 3.2.1.28). Catalysed by alpha,alpha-trehalase: treA (LY180_06080), treF (LY180_18040).
L-Homoserine <=> O-Succinyl-L-homoserine. Succinyl-CoA + L-Homoserine <=> CoA + O-Succinyl-L-homoserine (R01777, EC 2.3.1.46). Catalysed by homoserine O-succinyltransferase/O-acetyltransferase: LY180_21055.
O-Succinyl-L-homoserine <=> Succinate + L-Cystathionine. O-Succinyl-L-homoserine + L-Cysteine <=> L-Cystathionine + Succinate (R03260, EC 2.5.1.48). Catalysed by cystathionine gamma-synthase: LY180_20670.
Succinate <=> Succinyl-CoA. ATP + Succinate + CoA <=> ADP + Orthophosphate + Succinyl-CoA (R00405, EC 6.2.1.5). Catalysed by succinyl-CoA synthetase alpha subunit: LY180_03845; succinyl-CoA synthetase beta subunit: sucC (LY180_03840).
Succinate <=> Fumarate. Quinone + Succinate <=> Hydroquinone + Fumarate (R02164, EC 1.3.5.1). Catalysed by succinate dehydrogenase flavoprotein subunit: sdhA (LY180_03820); succinate dehydrogenase iron-sulfur subunit: sdhB (LY180_03825); succinate dehydrogenase cytochrome b subunit: sdhC (LY180_03810); succinate dehydrogenase membrane anchor subunit: sdhD (LY180_03815); succinate dehydrogenase flavoprotein subunit: LY180_21830.
L-Threonine <=> Glycine. L-Threonine <=> Glycine + Acetaldehyde (R00751, EC 4.1.2.48). Catalysed by threonine aldolase: LY180_04575.
L-Threonine <=> 2-Oxobutanoate. L-Threonine <=> 2-Oxobutanoate + Ammonia (R00996, EC 4.3.1.19). Catalysed by threonine dehydratase: LY180_16100, LY180_19535.
Penicillin <=> 6-Aminopenicillanate. Penicillin + H2O <=> Carboxylate + 6-Aminopenicillanate (R02170, EC 3.5.1.11). Catalysed by penicillin G amidase: LY180_22775.
Fe-coproporphyrin III <=> Coproporphyrin III. Fe-coproporphyrin III + 2 H+ <=> Coproporphyrin III + Fe2+ (R11329, EC 4.99.1.9). Catalysed by protoporphyrin/coproporphyrin ferrochelatase: LY180_02715.
Aminofructose 6-phosphate <=> Iminoerythrose 4-phosphate. Aminofructose 6-phosphate + D-Ribose 5-phosphate <=> Iminoerythrose 4-phosphate + Sedoheptulose 7-phosphate (R06590, EC 2.2.1.1). Catalysed by transketolase: LY180_12630, LY180_15125.
Cadaverine <=> 5-Aminopentanal. Cadaverine + H2O + Oxygen <=> 5-Aminopentanal + Ammonia + Hydrogen peroxide (R06740, EC 1.4.3.21). Catalysed by primary-amine oxidase: tynA.
AMP <=> ADP. ATP + AMP <=> 2 ADP (R00127, EC 2.7.4.3). Catalysed by adenylate kinase: adk (LY180_02710).
IMP <=> 1-(5'-Phosphoribosyl)-5-formamido-4-imidazolecarboxamide. IMP + H2O <=> 1-(5'-Phosphoribosyl)-5-formamido-4-imidazolecarboxamide (R01127, EC 3.5.4.10). Catalysed by phosphoribosylaminoimidazolecarboxamide formyltransferase / IMP cyclohydrolase: purH (LY180_21005).
IMP <=> Xanthosine 5'-phosphate. IMP + NAD+ + H2O <=> Xanthosine 5'-phosphate + NADH + H+ (R01130, EC 1.1.1.205). Catalysed by IMP dehydrogenase: LY180_12860.
Xanthosine 5'-phosphate <=> Xanthine. Xanthosine 5'-phosphate + Diphosphate <=> Xanthine + 5-Phospho-alpha-D-ribose 1-diphosphate (R02142, EC 2.4.2.22, 2.4.2.8). Catalysed by hypoxanthine phosphoribosyltransferase: LY180_00605; xanthine phosphoribosyltransferase: LY180_01755.
Xanthosine 5'-phosphate <=> Xanthosine. Xanthosine 5'-phosphate + H2O <=> Xanthosine + Orthophosphate (R02719, EC 3.1.3.5). Catalysed by 5'-nucleotidase: LY180_22430; 5'-nucleotidase: LY180_03605; 5'/3'-nucleotidase: surE (LY180_13940); 5'-nucleotidase / UDP-sugar diphosphatase: ushA (LY180_02740).
Xanthosine <=> Xanthine. Xanthosine + Orthophosphate <=> Xanthine + alpha-D-Ribose 1-phosphate (R02297, EC 2.4.2.1). Catalysed by purine-nucleoside phosphorylase: deoD (LY180_23010); purine/pyrimidine-nucleoside phosphorylase: LY180_02280.
L-Asparagine <=> L-Aspartate. ATP + L-Aspartate + Ammonia <=> AMP + Diphosphate + L-Asparagine (R00483, EC 6.3.1.1). Catalysed by aspartate--ammonia ligase: LY180_19415.
L-Asparagine <=> L-Aspartate. L-Asparagine + H2O <=> L-Aspartate + Ammonia (R00485, EC 3.5.1.1). Catalysed by L-asparaginase: ansA (LY180_09200), ansB (LY180_15240); L-asparaginase / beta-aspartyl-peptidase: LY180_04365.
Sulfate <=> Adenylyl sulfate. ATP + Sulfate <=> Diphosphate + Adenylyl sulfate (R00529, EC 2.7.7.4). Catalysed by sulfate adenylyltransferase subunit 1: cysN (LY180_13975); sulfate adenylyltransferase subunit 2: LY180_13980.
L-Asparagine <=> L-Aspartate. ATP + L-Aspartate + L-Glutamine + H2O <=> AMP + Diphosphate + L-Asparagine + L-Glutamate (R00578, EC 6.3.5.4). Catalysed by asparagine synthase (glutamine-hydrolysing): asnB (LY180_03600).
N-Acetylornithine <=> L-Ornithine. N-Acetylornithine + H2O <=> Acetate + L-Ornithine (R00669, EC 3.5.1.16). Catalysed by acetylornithine deacetylase: LY180_20765.
Ethanol <=> Acetaldehyde. Ethanol + NADP+ <=> Acetaldehyde + NADPH + H+ (R00746, EC 1.1.1.2). Catalysed by alcohol/geraniol dehydrogenase (NADP+): LY180_22410; alcohol dehydrogenase (NADP+): LY180_02025.
Ethanol <=> Acetaldehyde. Ethanol + NAD+ <=> Acetaldehyde + NADH + H+ (R00754, EC 1.1.1.1). Catalysed by S-(hydroxymethyl)glutathione dehydrogenase / alcohol dehydrogenase: LY180_02170; alcohol dehydrogenase: LY180_12570; alcohol dehydrogenase, propanol-preferring: adhP (LY180_07665), adhP (LY180_21025); alcohol dehydrogenase: LY180_18465, LY180_21030.
5-Phosphoribosylamine <=> 5-Phospho-alpha-D-ribose 1-diphosphate. 5-Phosphoribosylamine + Diphosphate + L-Glutamate <=> L-Glutamine + 5-Phospho-alpha-D-ribose 1-diphosphate + H2O (R01072, EC 2.4.2.14). Catalysed by amidophosphoribosyltransferase: LY180_11980.
L-Leucine <=> 4-Methyl-2-oxopentanoate. L-Leucine + 2-Oxoglutarate <=> 4-Methyl-2-oxopentanoate + L-Glutamate (R01090, EC 2.6.1.42). Catalysed by branched-chain amino acid aminotransferase: LY180_19525.
Phenyllactate <=> Phenylpyruvate. Phenyllactate + NAD+ <=> Phenylpyruvate + NADH + H+ (R01370, EC 1.1.1.237). Catalysed by hydroxycarboxylate dehydrogenase B: LY180_04220.
Phenyllactate <=> Phenylpyruvate. Phenyllactate + NADP+ <=> Phenylpyruvate + NADPH + H+ (R01371, EC 1.1.1.237). Catalysed by hydroxycarboxylate dehydrogenase B: LY180_04220.
alpha-D-Glucose <=> beta-D-Glucose (R01602, EC 5.1.3.3). Catalysed by aldose 1-epimerase: galM (LY180_03985), LY180_20100.
beta-D-Glucose <=> beta-D-Glucose 6-phosphate. ATP + beta-D-Glucose <=> ADP + beta-D-Glucose 6-phosphate (R01600, EC 2.7.1.2). Catalysed by glucokinase: glk.
Apo-[acyl-carrier protein] <=> Acyl-carrier protein. CoA + Apo-[acyl-carrier protein] <=> Adenosine 3',5'-bisphosphate + Acyl-carrier protein (R01625, EC 2.7.8.7). Catalysed by holo-[acyl-carrier protein] synthase: acpS (LY180_13150); enterobactin synthetase component D / holo-[acyl-carrier protein] synthase: LY180_03155.
alpha-D-Glucose <=> alpha-D-Glucose 6-phosphate. ATP + alpha-D-Glucose <=> ADP + alpha-D-Glucose 6-phosphate (R01786, EC 2.7.1.2). Catalysed by glucokinase: glk.
(S)-3-Hydroxybutanoyl-CoA <=> Acetoacetyl-CoA. (S)-3-Hydroxybutanoyl-CoA + NAD+ <=> Acetoacetyl-CoA + NADH + H+ (R01975, EC 1.1.1.35). Catalysed by 3-hydroxyacyl-CoA dehydrogenase / enoyl-CoA hydratase / 3-hydroxybutyryl-CoA epimerase: fadJ (LY180_12120); 3-hydroxyacyl-CoA dehydrogenase / enoyl-CoA hydratase / 3-hydroxybutyryl-CoA epimerase / enoyl-CoA isomerase: fadB (LY180_19920).
N-Acetylornithine <=> N-Acetyl-L-glutamate 5-semialdehyde. N-Acetylornithine + 2-Oxoglutarate <=> N-Acetyl-L-glutamate 5-semialdehyde + L-Glutamate (R02283, EC 2.6.1.11). Catalysed by acetylornithine/N-succinyldiaminopimelate aminotransferase: argD (LY180_17230).
Bilirubin beta-diglucuronide <=> D-Urobilinogen. Bilirubin beta-diglucuronide + 2 H2O + 3 Reduced acceptor <=> D-Urobilinogen + 2 D-Glucuronate + 3 Acceptor (R04979, EC 3.2.1.31). Catalysed by beta-glucuronidase: LY180_08430.
Prunasin <=> Mandelonitrile. Prunasin + H2O <=> Mandelonitrile + D-Glucose (R02558, EC 3.2.1.21). Catalysed by beta-glucosidase: LY180_11150.
Prunasin <=> Amygdalin. Prunasin + D-Glucose <=> Amygdalin + H2O (R02985, EC 3.2.1.21). Catalysed by beta-glucosidase: LY180_11150.
(S)-3-Hydroxybutanoyl-CoA <=> Crotonoyl-CoA. (S)-3-Hydroxybutanoyl-CoA <=> Crotonoyl-CoA + H2O (R03026, EC 4.2.1.17). Catalysed by enoyl-CoA hydratase: LY180_07285; 3-hydroxyacyl-CoA dehydrogenase / enoyl-CoA hydratase / 3-hydroxybutyryl-CoA epimerase: fadJ; 3-hydroxyacyl-CoA dehydrogenase / enoyl-CoA hydratase / 3-hydroxybutyryl-CoA epimerase / enoyl-CoA isomerase: fadB.
(R)-3-(4-Hydroxyphenyl)lactate <=> 3-(4-Hydroxyphenyl)pyruvate. (R)-3-(4-Hydroxyphenyl)lactate + NAD+ <=> 3-(4-Hydroxyphenyl)pyruvate + NADH + H+ (R03337, EC 1.1.1.237). Catalysed by hydroxycarboxylate dehydrogenase B: LY180_04220.
(R)-3-(4-Hydroxyphenyl)lactate <=> 3-(4-Hydroxyphenyl)pyruvate. (R)-3-(4-Hydroxyphenyl)lactate + NADP+ <=> 3-(4-Hydroxyphenyl)pyruvate + NADPH + H+ (R03339, EC 1.1.1.237). Catalysed by hydroxycarboxylate dehydrogenase B: LY180_04220.
5-Phosphoribosylamine <=> 5'-Phosphoribosylglycinamide. ATP + 5-Phosphoribosylamine + Glycine <=> ADP + Orthophosphate + 5'-Phosphoribosylglycinamide (R04144, EC 6.3.4.13). Catalysed by phosphoribosylamine---glycine ligase: LY180_21000.
5'-Phosphoribosylglycinamide <=> 5'-Phosphoribosyl-N-formylglycinamide. 10-Formyltetrahydrofolate + 5'-Phosphoribosylglycinamide <=> Tetrahydrofolate + 5'-Phosphoribosyl-N-formylglycinamide (R04325, EC 2.1.2.2). Catalysed by phosphoribosylglycinamide formyltransferase 1: purN (LY180_12815).
5'-Phosphoribosyl-N-formylglycinamide <=> 2-(Formamido)-N1-(5'-phosphoribosyl)acetamidine. ATP + 5'-Phosphoribosyl-N-formylglycinamide + L-Glutamine + H2O <=> ADP + Orthophosphate + 2-(Formamido)-N1-(5'-phosphoribosyl)acetamidine + L-Glutamate (R04463, EC 6.3.5.3). Catalysed by phosphoribosylformylglycinamidine synthase: LY180_13115.
2-(Formamido)-N1-(5'-phosphoribosyl)acetamidine <=> Aminoimidazole ribotide. ATP + 2-(Formamido)-N1-(5'-phosphoribosyl)acetamidine <=> ADP + Orthophosphate + Aminoimidazole ribotide (R04208, EC 6.3.3.1). Catalysed by phosphoribosylformylglycinamidine cyclo-ligase: LY180_12810.
Aminoimidazole ribotide <=> 5-Carboxyamino-1-(5-phospho-D-ribosyl)imidazole. ATP + Aminoimidazole ribotide + HCO3- <=> ADP + Orthophosphate + 5-Carboxyamino-1-(5-phospho-D-ribosyl)imidazole (R07404, EC 6.3.4.18). Catalysed by 5-(carboxyamino)imidazole ribonucleotide synthase: LY180_02940.
5-Carboxyamino-1-(5-phospho-D-ribosyl)imidazole <=> 1-(5-Phospho-D-ribosyl)-5-amino-4-imidazolecarboxylate (R07405, EC 5.4.99.18). Catalysed by 5-(carboxyamino)imidazole ribonucleotide mutase: purE (LY180_02945).
1-(5-Phospho-D-ribosyl)-5-amino-4-imidazolecarboxylate <=> 1-(5'-Phosphoribosyl)-5-amino-4-(N-succinocarboxamide)-imidazole. ATP + 1-(5-Phospho-D-ribosyl)-5-amino-4-imidazolecarboxylate + L-Aspartate <=> ADP + Orthophosphate + 1-(5'-Phosphoribosyl)-5-amino-4-(N-succinocarboxamide)-imidazole (R04591, EC 6.3.2.6). Catalysed by phosphoribosylaminoimidazole-succinocarboxamide synthase: LY180_12700.
1-(5'-Phosphoribosyl)-5-amino-4-(N-succinocarboxamide)-imidazole <=> 1-(5'-Phosphoribosyl)-5-amino-4-imidazolecarboxamide. 1-(5'-Phosphoribosyl)-5-amino-4-(N-succinocarboxamide)-imidazole <=> Fumarate + 1-(5'-Phosphoribosyl)-5-amino-4-imidazolecarboxamide (R04559, EC 4.3.2.2). Catalysed by adenylosuccinate lyase: LY180_05860.
1-(5'-Phosphoribosyl)-5-amino-4-imidazolecarboxamide <=> 1-(5'-Phosphoribosyl)-5-formamido-4-imidazolecarboxamide. 10-Formyltetrahydrofolate + 1-(5'-Phosphoribosyl)-5-amino-4-imidazolecarboxamide <=> Tetrahydrofolate + 1-(5'-Phosphoribosyl)-5-formamido-4-imidazolecarboxamide (R04560, EC 2.1.2.3). Catalysed by phosphoribosylaminoimidazolecarboxamide formyltransferase / IMP cyclohydrolase: purH.
5'-Phosphoribosylglycinamide <=> 5'-Phosphoribosyl-N-formylglycinamide. Formate + ATP + 5'-Phosphoribosylglycinamide <=> ADP + Orthophosphate + 5'-Phosphoribosyl-N-formylglycinamide (R06974, EC 6.3.1.21). Catalysed by phosphoribosylglycinamide formyltransferase 2: LY180_09620.
(2S,3S)-3-Hydroxy-2-methylbutanoyl-CoA <=> 2-Methylacetoacetyl-CoA. (2S,3S)-3-Hydroxy-2-methylbutanoyl-CoA + NAD+ <=> 2-Methylacetoacetyl-CoA + NADH + H+ (R04203, EC 1.1.1.35). Catalysed by 3-hydroxyacyl-CoA dehydrogenase / enoyl-CoA hydratase / 3-hydroxybutyryl-CoA epimerase: fadJ; 3-hydroxyacyl-CoA dehydrogenase / enoyl-CoA hydratase / 3-hydroxybutyryl-CoA epimerase / enoyl-CoA isomerase: fadB.
(2S,3S)-3-Hydroxy-2-methylbutanoyl-CoA <=> 2-Methylbut-2-enoyl-CoA. (2S,3S)-3-Hydroxy-2-methylbutanoyl-CoA <=> 2-Methylbut-2-enoyl-CoA + H2O (R04204, EC 4.2.1.17). Catalysed by enoyl-CoA hydratase: LY180_07285; 3-hydroxyacyl-CoA dehydrogenase / enoyl-CoA hydratase / 3-hydroxybutyryl-CoA epimerase: fadJ; 3-hydroxyacyl-CoA dehydrogenase / enoyl-CoA hydratase / 3-hydroxybutyryl-CoA epimerase / enoyl-CoA isomerase: fadB.
2-Octaprenyl-6-methoxy-1,4-benzoquinone <=> 2-Octaprenyl-3-methyl-6-methoxy-1,4-benzoquinone. 2-Octaprenyl-6-methoxy-1,4-benzoquinone + S-Adenosyl-L-methionine <=> 2-Octaprenyl-3-methyl-6-methoxy-1,4-benzoquinone + S-Adenosyl-L-homocysteine (R04990). Catalysed by demethylmenaquinone methyltransferase / 2-methoxy-6-polyprenyl-1,4-benzoquinol methylase: ubiE.
2-Octaprenyl-3-methyl-5-hydroxy-6-methoxy-1,4-benzoquinone <=> Ubiquinone-8. 2-Octaprenyl-3-methyl-5-hydroxy-6-methoxy-1,4-benzoquinone + S-Adenosyl-L-methionine <=> Ubiquinone-8 + S-Adenosyl-L-homocysteine (R05614, EC 2.1.1.64). Catalysed by 2-polyprenyl-6-hydroxyphenyl methylase / 3-demethylubiquinone-9 3-methyltransferase: LY180_11615.
Links Sinigrin and Sinigrin-6-phosphate. Sinigrin + Protein N(pi)-phospho-L-histidine <=> Sinigrin-6-phosphate + Protein histidine (R13791, EC 2.7.1.-). Catalysed by beta-glucoside PTS system EIICBA component: LY180_07210, LY180_19275.
UDP-glucose <=> D-Glucose 1-phosphate. UTP + D-Glucose 1-phosphate <=> Diphosphate + UDP-glucose (R00289, EC 2.7.7.9). Catalysed by UTP--glucose-1-phosphate uridylyltransferase: LY180_06285, LY180_10490.
D-Fructose <=> D-Fructose 6-phosphate. ATP + D-Fructose <=> ADP + D-Fructose 6-phosphate (R00760, EC 2.7.1.4). Catalysed by fructokinase: LY180_02300, LY180_12165.
Sucrose <=> D-Fructose. Sucrose + H2O <=> D-Fructose + D-Glucose (R00801, EC 3.2.1.20, 3.2.1.26). Catalysed by alpha-glucosidase: LY180_02340; beta-fructofuranosidase: LY180_12170.
UDP-glucose <=> alpha,alpha'-Trehalose 6-phosphate. UDP-glucose + alpha-D-Glucose 6-phosphate <=> UDP + alpha,alpha'-Trehalose 6-phosphate (R02737, EC 2.4.1.15). Catalysed by trehalose 6-phosphate synthase: LY180_09850.
alpha,alpha'-Trehalose 6-phosphate <=> alpha,alpha-Trehalose. alpha,alpha'-Trehalose 6-phosphate + H2O <=> alpha,alpha-Trehalose + Orthophosphate (R02778, EC 3.1.3.12). Catalysed by trehalose 6-phosphate phosphatase: LY180_09855.
Enzyme N6-(dihydrolipoyl)lysine + NAD+ <=> Enzyme N6-(lipoyl)lysine + NADH + H+ (R07618, EC 1.8.1.4). Catalysed by dihydrolipoyl dehydrogenase: LY180_00560.
Sinigrin-6-phosphate + H2O <=> Allyl isothiocyanate + Sulfate + D-Glucose 6-phosphate (R13792, EC 3.2.1.86). Catalysed by 6-phospho-beta-glucosidase: LY180_07205, LY180_13765, LY180_14935, LY180_19270.

## Other genes on the map
LY180_21020: pyruvate decarboxylase [K01568; EC 4.1.1.1]
glpE (LY180_17560): thiosulfate sulfurtransferase [K02439; EC 2.8.1.1]
LY180_05655: phosphate acyltransferase [K03621; EC 2.3.1.274]
LY180_16310: hypothetical protein [K24843]

## Modules complete in this genome
Valine/isoleucine biosynthesis, pyruvate => valine / 2-oxobutanoate => isoleucine (M00019)
Cysteine biosynthesis, serine => cysteine (M00021)
Shikimate pathway, phosphoenolpyruvate + erythrose-4P => chorismate (M00022)
Tryptophan biosynthesis, chorismate => tryptophan (M00023)
Phenylalanine biosynthesis, chorismate => phenylpyruvate => phenylalanine (M00024)
Riboflavin biosynthesis, plants and bacteria, GTP => riboflavin/FMN/FAD (M00125)
C10-C20 isoprenoid biosynthesis, bacteria (M00364)
Histidine biosynthesis, PRPP => histidine (M00026)
Glyoxylate cycle (M00012)
Menaquinone biosynthesis, chorismate (+ polyprenyl-PP) => menaquinol (M00116)
Ubiquinone biosynthesis, prokaryotes, chorismate (+ polyprenyl-PP) => ubiquinol (M00117)
Pantothenate biosynthesis, valine/L-aspartate => pantothenate (M00119)
Threonine biosynthesis, aspartate => homoserine => threonine (M00018)
Heme biosynthesis, plants and bacteria, glutamate => heme (M00121)
C5 isoprenoid biosynthesis, non-mevalonate pathway (M00096)
Leucine biosynthesis, 2-oxoisovalerate => 2-oxoisocaproate (M00432)
Siroheme biosynthesis, glutamyl-tRNA => siroheme (M00846)
Ubiquinone biosynthesis, O2-independent, prokaryotes, chorismate (+ polyprenyl-PP) => ubiquinol (M00989)
